1403335.5 (emmamglass/PATHGENN): D-Glutamine and D-glutamate metabolism
Organism: Porphyromonas gingivalis 381
3 reactions and 3 genes.
The model file names no subsystems; reactions are grouped by the subsystem or pathway that their identifiers have in BiGG, VMH, KEGG or MetaCyc, so a group may be only a fragment of its pathway.
Identifiers like pgn:PGN_0628 are KEGG genes, often of other species, which seem to stand in for this genome's matching genes.

1. UDP-N-acetylmuramate:L-alanine ligase (ADP-forming) (rxn02286_c), EC 6.3.2.8
   ATP + L-Alanine + UDP-MurNAc -> ADP + Phosphate + H+ + UDP-N-acetylmuramoyl-L-alanine  (cytosol)
   Genes: pgn:PGN_0628

2. UDP-N-acetylmuramoyl-L-alanine:D-glutamate ligase(ADP-forming) (rxn02008_c), EC 6.3.2.9
   UDP-N-acetylmuramoyl-L-alanine + D-Glutamate + ATP -> UDP-N-acetylmuramoyl-L-alanyl-D-glutamate + ADP + Phosphate + H+  (cytosol)
   Genes: pgn:PGN_0625

3. Glutamate Racemase (rxn00193_c), EC 5.1.1.3
   L-Glutamate <-> D-Glutamate  (cytosol)
   Genes: pgn:PGN_0739